Sphingolipid metabolism in an organism or community that the file does not name
Subsystem of Tdel_smetana (saranicolesousa/S4WC), a genome-scale metabolic model of an organism or community that the file does not name. It holds 7 reactions and 7 genes.
The model file names no subsystems; reactions are grouped by the subsystem or pathway that their identifiers have in BiGG, VMH, KEGG or MetaCyc, so a group may be only a fragment of its pathway.

- H+ + palmitoyl-CoA(4-) + L-serine zwitterion => 3-dehydrosphinganinium(1+) + CO2 + coenzyme A(4-) in the cytosol. Palmitoyl-CoA:L-serine C-palmitoyltransferase (decarboxylating) (2.3.1.50), encoded by CCE90562. KEGG R01281.
- 3-dehydrosphinganinium(1+) + H+ + NADPH(4-) => NADP(3-) + sphinganine(1+) in the cytosol. Sphinganine:NADP+ 3-oxidoreductase (1.1.1.102), encoded by CCE92266 or CCE93041. KEGG R02978.
- 2 H+ + 2 ferrocytochrome b5 + dioxygen + sphinganine(1+) => H2O + 2 ferricytochrome b5 + phytosphingosine(1+) in the cytosol. sphinganine,ferrocytochrome b5:oxygen oxidoreductase (C4-hydroxylating)(1.14.18.5), encoded by CCE92556. KEGG R06525.
- ATP(4-) + sphinganine(1+) => ADP(3-) + H+ + sphinganine 1-phosphate in the cytosol. ATP:sphinganine 1-phosphotransferase (2.7.1.91), encoded by CCE93789. KEGG R02976.
- H2O + sphinganine 1-phosphate => phosphate + sphinganine(1+) in the cytosol. 3-sn-phosphatidate phosphohydrolase (3.1.3.4), encoded by CCE93642. KEGG R06520.
- sphinganine 1-phosphate => O-phosphonatoethanaminium(1-) + hexadecanal in the cytosol. Sphinganine-1-phosphate pamlmitaldehyde-lyase (4.1.2.27), encoded by CCE92560. KEGG R02464.
- ATP(4-) + sphingosine(1+) => ADP(3-) + H+ + sphingosine 1-phosphate(1-) in the cytosol. ATP:sphingosine 1-phosphotransferase (2.7.1.91), encoded by CCE93789. KEGG R01926.